model_modified (SysBioChalmers/EnzymeConstrained_humanModels): Propanoate metabolism
Organism: Homo sapiens
17 reactions and 45 genes.

1. HMR_3800, EC 1.2.7.2
   2-oxobutyrate + CoA + NAD+ → CO2 + NADH + propanoyl-CoA  (mitochondria)
   Genes: BCKDHB or DLD or DBT or BCKDHA
   Evidence: PMID 2649080, 283398, 3718468, 9381974

2. HMR_3212, EC 1.3.99.3
   FAD + propanoyl-CoA ⇌ acrylyl-CoA + FADH2  (mitochondria)
   Genes: ACAD10 or ACADM or ACADS or ACAD8 or ACAD9 or ACADSB or ACAD11

3. HMR_3797, EC 6.2.1.17
   AMP + PPi + propanoyl-CoA ⇌ ATP + CoA + propanoate  (mitochondria)
   Genes: ACSS3 or ACSS2 or ACSS1
   Evidence: PMID 10843999, 11150295, 1924964, 2009071, 7341659

4. HMR_4460, EC 6.2.1.1, 6.2.1.17
   ATP + H+ + propanoate ⇌ PPi + propinol adenylate  (mitochondria)
   Genes: ACSS3 or ACSS2 or ACSS1
   Evidence: PMID 10843999, 1924964, 2009071, 2884217, 7341659

5. Formation of 2-Methyl-3-Oxo-Valeryl Coa (2M3OVCOAm), EC 2.3.1.9
   2 propanoyl-CoA ⇌ CoA + 2-Methyl-3-Oxo-Valeryl Coenzyme A  (mitochondria)
   Genes: ACAT1

6. HMR_4105, EC 4.1.1.9
   H+ + malonyl-CoA → acetyl-CoA + CO2  (cytosol)
   Genes: MLYCD
   Evidence: PMID 101148, 10455107, 15003260, 4180063, 4731972, 5578610, 9869665

7. HMR_4106, EC 4.1.1.9
   H+ + malonyl-CoA → acetyl-CoA + CO2  (mitochondria)
   Genes: MLYCD
   Evidence: PMID 101148, 10455107, 15003260, 4180063, 4731972, 5578610, 9869665

8. HMR_4107, EC 4.1.1.9
   H+ + malonyl-CoA → acetyl-CoA + CO2  (peroxisome)
   Genes: MLYCD
   Evidence: PMID 101148, 10455107, 15003260, 4180063, 4731972, 5578610, 9869665

9. HMR_4464, EC 4.1.1.4
   acetoacetate + H+ → acetone + CO2  (mitochondria)
   Evidence: PMID 4076528, 4624981, 963888

10. HMR_4741, EC 3.1.2.4
   3-hydroxypropionyl-CoA + H2O → CoA + H+ + hydracrylate  (mitochondria)
   Genes: HIBCH
   Evidence: PMID 10989434, 8188708, 8824301

11. HMR_4497, EC 1.1.1.59
   hydracrylate + NAD+ → 3-oxopropanoate + H+ + NADH  (mitochondria)
   Genes: DHCR24
   Evidence: PMID 13672942

12. HMR_4282, EC 1.2.1.18, 1.2.1.27
   3-oxopropanoate + CoA + NAD+ → acetyl-CoA + CO2 + NADH  (mitochondria)
   Genes: ALDH6A1
   Evidence: PMID 10989432, 1527093, 2768248, 4285894

13. HMR 9804 (HMR_9804), EC 1.1.1.-
   3-hydroxypropionyl-CoA + NADP+ ⇌ H+ + NADPH + 3-oxopropionyl-CoA  (mitochondria)
   Genes: HSD17B14 or HSD3B7 or DHRS2 or HTATIP2 or RDH10 or MDH1B or RDH12 or CBR4 or CTBP1 or RDH13 or BDH2 or HSD11B1L or SDR9C7 or SDR16C5 or HSD11B2 or SDR42E2 or SDR42E1 or WWOX or AKR1C1 or ADH5 or AKR1B10 or HSD17B11 or AKR1C4 or HSD17B8 or AKR1B15 or RDH14

14. HMR_0153, EC 6.2.1.17, 6.2.1.1, 3.1.2.2
   AMP + PPi + propanoyl-CoA ⇌ ATP + CoA + propanoate  (cytosol)
   Genes: ACSS3 or ACSS2 or ACSS1
   Evidence: PMID 11013297, 10843999, 11150295, 1924964, 2009071, 7341659

15. HMR_4459, EC 6.2.1.1, 6.2.1.17
   ATP + H+ + propanoate ⇌ PPi + propinol adenylate  (cytosol)
   Genes: ACSS3 or ACSS2 or ACSS1
   Evidence: PMID 10843999, 1924964, 2009071, 2884217, 7341659

16. HMR_4331, EC 6.2.1.17, 6.2.1.1
   AMP + H+ + propanoyl-CoA ⇌ CoA + propinol adenylate  (cytosol)
   Genes: ACSS3 or ACSS2 or ACSS1
   Evidence: PMID 10843999, 1924964, 2009071, 2884217, 7341659

17. Acetate Coenzyme A Ligase (ADP-Forming) (ACCOAL), EC 6.2.1.13
   ATP + CoA + propanoate → ADP + Pi + propanoyl-CoA  (cytosol)
   Genes: ACSS2
   Evidence: PMID 10843999

Genes: ACSS3, ACSS2, ACSS1, ACAD10, ACADM, ACADS, ACAD8, ACAD9, ACADSB, ACAD11, BCKDHB, DLD, DBT, BCKDHA, MLYCD, ALDH6A1, DHCR24, HIBCH, HSD17B14, HSD3B7, DHRS2, HTATIP2, RDH10, MDH1B, RDH12, CBR4, CTBP1, RDH13, BDH2, HSD11B1L, SDR9C7, SDR16C5, HSD11B2, SDR42E2, SDR42E1, WWOX, AKR1C1, ADH5, AKR1B10, HSD17B11, AKR1C4, HSD17B8, AKR1B15, RDH14, ACAT1